C_symbiosum (DriesClose/Validation-PaRMMoSaHN): starch degradation II
Organism: an organism or community that the file does not name
5 reactions and 2 genes.

reaction | equation | compartment | EC | gene rule | PMID
Amylomaltase (maltotriose) | Maltose + Amylotriose ⇌ D-Glucose + Maltotetraose | cytosol | 2.4.1.25, 2.4.1.3 | NOEMGP_15695 | -
Amylomaltase (maltotetraose) | Maltose + Maltotetraose ⇌ D-Glucose + Maltopentaose | cytosol | 2.4.1.25, 2.4.1.3 | NOEMGP_15695 | -
Amylomaltase (maltopentaose) | Maltose + Maltopentaose ⇌ D-Glucose + Maltohexaose | cytosol | 2.4.1.25, 2.4.1.3 | NOEMGP_15695 | -
Amylomaltase (maltohexaose) | Maltose + Maltohexaose ⇌ D-Glucose + Maltoheptaose | cytosol | 2.4.1.25, 2.4.1.3 | NOEMGP_15695 | -
debranching enzyme, glycogen α-1,6-glucanohydrolase | H2O + Glycogen → Maltose + Amylotriose | extracellular space | 3.2.1.68 | NOEMGP_18115 | -